Inositol phosphate metabolism in Lacticaseibacillus rhamnosus
Subsystem of Lactobacillus rhamnosus LOCK900 (Tjmoutinho/Lactobacillus), a genome-scale metabolic model of Lacticaseibacillus rhamnosus. It holds 6 reactions and 7 genes.
The model file names no subsystems; reactions are grouped by the subsystem or pathway that their identifiers have in BiGG, VMH, KEGG or MetaCyc, so a group may be only a fragment of its pathway.

1. 1D-myo-Inositol 1-phosphate phosphohydrolase, EC 3.1.3.25
   H2O + Inositol 1-phosphate → Phosphate + L-Inositol  (cytosol)
   Genes: 1316933_._3_._peg_._1258

2. ATP:1D-myo-inositol-1,3,4,6-tetrakisphosphate 5-phosphotransferase, EC 2.7.1.140
   ATP + Inositol 1,3,4,6-tetrakisphosphate ⇌ ADP + Inositol 1,3,4,5,6-pentakisphosphate  (cytosol)
   Genes: 1316933_._3_._peg_._2591 or 1316933_._3_._peg_._320 or 1316933_._3_._peg_._608

3. 1D-myo-Inositol 4-phosphate phosphohydrolase, EC 3.1.3.25
   H2O + Inositol 4-phosphate → Phosphate + L-Inositol  (cytosol)
   Genes: 1316933_._3_._peg_._1258

4. 2,4,6/3,5-Pentahydroxycyclohexanone hydro-lyase, EC 4.2.1.44
   2-Inosose → H2O + DKDI  (cytosol)
   Genes: 1316933_._3_._peg_._253

5. 3D-(3,5/4)-Trihydroxycyclohexane-1,2-dione acylhydrolase (decyclizing), EC 3.7.1.-, 3.7.1.22
   H2O + DKDI → H+ + 5-Deoxy glucuronic acid  (cytosol)
   Genes: 1316933_._3_._peg_._250

6. 5-Deoxy-glucuranate isomerase, EC 5.3.1.-
   5-Deoxy glucuronic acid ⇌ DKH  (cytosol)
   Genes: 1316933_._3_._peg_._248

Genes: 1316933_._3_._peg_._1258, 1316933_._3_._peg_._2591, 1316933_._3_._peg_._320, 1316933_._3_._peg_._608, 1316933_._3_._peg_._248, 1316933_._3_._peg_._253, 1316933_._3_._peg_._250